A KEGG organism pathway
Organism: Bacillus subtilis subsp. subtilis BAB-1 (Prokaryotes > Bacteria > Bacilli > Bacillus)
Derived from the reference map by orthology, which does not show that the pathway is active here.

Reaction sequence 1 (genes listed for only part of it)
Step 1: Pimeloyl-[acyl-carrier protein] => 8-Amino-7-oxononanoate. Pimeloyl-[acyl-carrier protein] + L-Alanine <=> 8-Amino-7-oxononanoate + Acyl-carrier protein + CO2 (R10124, EC 2.3.1.47). Catalysed by 8-amino-7-oxononanoate synthase: I653_14465.
Step 2: New starting compound: Pimeloyl-CoA => 8-Amino-7-oxononanoate. Pimeloyl-CoA + L-Alanine <=> 8-Amino-7-oxononanoate + CoA + CO2 (R03210, EC 2.3.1.47). Catalysed by 8-amino-7-oxononanoate synthase: I653_14465.
Step 3: 8-Amino-7-oxononanoate => 7,8-Diaminononanoate. Reaction R03231. No gene is listed for this step.
* Alternative to step 3: 8-Amino-7-oxononanoate => 7,8-Diaminononanoate. L-Lysine + 8-Amino-7-oxononanoate <=> L-2-Aminoadipate 6-semialdehyde + 7,8-Diaminononanoate (R10699, EC 2.6.1.105). Catalysed by lysine---8-amino-7-oxononanoate aminotransferase: I653_14470.
Step 4: 7,8-Diaminononanoate => Dethiobiotin. ATP + 7,8-Diaminononanoate + CO2 <=> ADP + Orthophosphate + Dethiobiotin (R03182, EC 6.3.3.3). Catalysed by dethiobiotin synthetase: bioD (I653_14460).
Step 5: Dethiobiotin => Biotin. Dethiobiotin + Sulfur donor + 2 S-Adenosyl-L-methionine + 2 e- + 2 H+ <=> Biotin + 2 L-Methionine + 2 5'-Deoxyadenosine (R01078, EC 2.8.1.6). Catalysed by biotin synthase: I653_14455.

Reaction sequence 2 (genes listed for only part of it)
Step 1: Malonyl-[acyl-carrier protein] => Malonyl-[acp] methyl ester. Reaction R09543. No gene is listed for this step.
Step 2: Malonyl-[acp] methyl ester => 3-Ketoglutaryl-[acp] methyl ester. Malonyl-[acp] methyl ester + Malonyl-[acyl-carrier protein] <=> 3-Ketoglutaryl-[acp] methyl ester + CO2 + Acyl-carrier protein (R10115, EC 2.3.1.179). Catalysed by 3-oxoacyl-[acyl-carrier-protein] synthase II: I653_20080, I653_05755.
Step 3: 3-Ketoglutaryl-[acp] methyl ester => 3-Hydroxyglutaryl-[acp] methyl ester. 3-Ketoglutaryl-[acp] methyl ester + NADPH + H+ <=> 3-Hydroxyglutaryl-[acp] methyl ester + NADP+ (R10116, EC 1.1.1.100). Catalysed by 3-oxoacyl-[acyl-carrier protein] reductase: I653_08180, fabG (I653_08660), I653_15900, fabG (I653_14070), I653_16270.
Step 4: 3-Hydroxyglutaryl-[acp] methyl ester => Enoylglutaryl-[acp] methyl ester. 3-Hydroxyglutaryl-[acp] methyl ester <=> Enoylglutaryl-[acp] methyl ester + H2O (R10117, EC 4.2.1.59). Catalysed by 3-hydroxyacyl-[acyl-carrier-protein] dehydratase: fabZ (I653_17765).
Step 5: Enoylglutaryl-[acp] methyl ester => Glutaryl-[acp] methyl ester. Enoylglutaryl-[acp] methyl ester + NADPH + H+ <=> Glutaryl-[acp] methyl ester + NADP+ (R10118, EC 1.3.1.10). Catalysed by enoyl-[acyl-carrier protein] reductase I: I653_05955.
Step 6: Glutaryl-[acp] methyl ester => 3-Ketopimeloyl-[acp] methyl ester. Glutaryl-[acp] methyl ester + Malonyl-[acyl-carrier protein] <=> 3-Ketopimeloyl-[acp] methyl ester + CO2 + Acyl-carrier protein (R10119, EC 2.3.1.179). Catalysed by 3-oxoacyl-[acyl-carrier-protein] synthase II: I653_20080, I653_05755.
Step 7: 3-Ketopimeloyl-[acp] methyl ester => 3-Hydroxypimeloyl-[acp] methyl ester. 3-Ketopimeloyl-[acp] methyl ester + NADPH + H+ <=> 3-Hydroxypimeloyl-[acp] methyl ester + NADP+ (R10120, EC 1.1.1.100). Catalysed by 3-oxoacyl-[acyl-carrier protein] reductase: I653_08180, fabG, I653_15900, I653_16270.
Step 8: 3-Hydroxypimeloyl-[acp] methyl ester => Enoylpimeloyl-[acp] methyl ester. 3-Hydroxypimeloyl-[acp] methyl ester <=> Enoylpimeloyl-[acp] methyl ester + H2O (R10121, EC 4.2.1.59). Catalysed by 3-hydroxyacyl-[acyl-carrier-protein] dehydratase: fabZ.
Step 9: Enoylpimeloyl-[acp] methyl ester => Pimeloyl-[acyl-carrier protein] methyl ester. Enoylpimeloyl-[acp] methyl ester + NADPH + H+ <=> Pimeloyl-[acyl-carrier protein] methyl ester + NADP+ (R10122, EC 1.3.1.10). Catalysed by enoyl-[acyl-carrier protein] reductase I: I653_05955.
Step 10: Pimeloyl-[acyl-carrier protein] methyl ester => Pimeloyl-[acyl-carrier protein]. Reaction R09725. No gene is listed for this step.

Further reactions
* Pimelate => Pimeloyl-CoA. ATP + Pimelate + CoA <=> AMP + Diphosphate + Pimeloyl-CoA (R03209, EC 6.2.1.14). Catalysed by 6-carboxyhexanoate--CoA ligase: I653_14475.
* Long-chain acyl-[acyl-carrier protein] => Pimeloyl-[acyl-carrier protein]. Long-chain acyl-[acyl-carrier protein] + 2 Reduced flavodoxin + 3 Oxygen <=> Pimeloyl-[acyl-carrier protein] + n-Alkanal + 2 Oxidized flavodoxin + 3 H2O (R10123, EC 1.14.14.46). Catalysed by pimeloyl-[acyl-carrier protein] synthase: I653_14450.
* 8-Amino-7-(carboxyamino)nonanoate => Dethiobiotin. 8-Amino-7-(carboxyamino)nonanoate + ATP <=> Dethiobiotin + ADP + Orthophosphate (R12934, EC 6.3.3.3). Catalysed by dethiobiotin synthetase: bioD.
* Biotin => Biotinyl-5'-AMP. ATP + Biotin <=> Diphosphate + Biotinyl-5'-AMP (R01074, EC 6.3.4.15). Catalysed by BirA family transcriptional regulator, biotin operon repressor / biotin---[acetyl-CoA-carboxylase] ligase: I653_10700.
* Biotinyl-5'-AMP => Holo-[carboxylase]. Biotinyl-5'-AMP + Apo-[carboxylase] <=> AMP + Holo-[carboxylase] (R05145, EC 6.3.4.15). Catalysed by BirA family transcriptional regulator, biotin operon repressor / biotin---[acetyl-CoA-carboxylase] ligase: I653_10700.

The pathway described above: Biotin metabolism - Bacillus subtilis subsp. subtilis BAB-1
KEGG pathway bsy00780
Class: Metabolism > Metabolism of cofactors and vitamins

Modules complete in this genome
* Biotin biosynthesis, pimeloyl-ACP/CoA => biotin (M00123)
* Biotin biosynthesis, BioI pathway, long-chain-acyl-ACP => pimeloyl-ACP => biotin (M00573)
* Biotin biosynthesis, BioW pathway, pimelate => pimeloyl-CoA => biotin (M00577)
